One subsystem of SRR9206363.asm1 (Gibbons-Lab/2021_microbiome_course_data), a genome-scale metabolic model of an organism or community that the file does not name: 8 reactions and 5 genes.
The model file names no subsystems; reactions are grouped by the subsystem or pathway that their identifiers have in BiGG, VMH, KEGG or MetaCyc, so a group may be only a fragment of its pathway.

1. Acetate CoA ligase AMP-forming
   Acetate + ATP → Acetyl adenylate + Diphosphate  (cytosol)
   Genes: k141_101_66

2. Acetyl adenylate CoA ligase AMP-forming
   Acetyl adenylate + CoA ⇌ Acetyl-CoA + AMP  (cytosol)
   Genes: k141_101_66

3. Alpha-D-Glucose 1-epimerase
   D-Glucose ⇌ Beta-D-Glucose  (cytosol)

4. ATP D-glucose 6-phosphotransferase
   ATP + Beta-D-Glucose → ADP + Beta D glucose 6 phosphate + H+  (cytosol)
   Genes: k141_67_60

5. Gluconokinase
   ATP + D-Gluconate → 6-Phospho-D-gluconate + ADP + H+  (cytosol)
   Genes: k141_76_9

6. Aldose 1-epimerase, EC 5.1.3.3
   Alpha D-glucose ⇌ D-Glucose  (cytosol)
   Genes: k141_31_26
   MetaNetX MNXR137960

7. Hexokinase (D-glucose:ATP)
   ATP + D-Glucose → ADP + D-Glucose 6-phosphate + H+  (cytosol)
   Genes: k141_67_60

8. Ribokinase reversible
   ATP + D-Ribose → ADP + Alpha-D-Ribose 5-phosphate + H+  (cytosol)
   Genes: k141_23_274

Subsystem: Carbohydrate Metabolism